A KEGG organism pathway
Organism: Enterobacter sp. N18-03635 (Prokaryotes > Bacteria > Enterobacteria > Enterobacter)
Derived from the reference map by orthology, which does not show that the pathway is active here.

Reaction sequence 1:
1. Acetyl-[acyl-carrier protein] + Malonyl-[acyl-carrier protein] => Acetoacetyl-[acp]. Acetyl-[acyl-carrier protein] + Malonyl-[acyl-carrier protein] <=> Acetoacetyl-[acp] + CO2 + Acyl-carrier protein (R04355, EC 2.3.1.179, 2.3.1.41). Catalysed by 3-oxoacyl-[acyl-carrier-protein] synthase I: ELK40_16070, ELK40_21235; 3-oxoacyl-[acyl-carrier-protein] synthase II: ELK40_08955, ELK40_21250.
2. Acetoacetyl-[acp] => (3R)-3-Hydroxybutanoyl-[acyl-carrier protein]. (3R)-3-Hydroxybutanoyl-[acyl-carrier protein] + NADP+ <=> Acetoacetyl-[acp] + NADPH + H+ (R04533, EC 1.1.1.100). Catalysed by 3-oxoacyl-[acyl-carrier protein] reductase: ELK40_06445, fabG (ELK40_08945), fabG (ELK40_21245).
3. (3R)-3-Hydroxybutanoyl-[acyl-carrier protein] => But-2-enoyl-[acyl-carrier protein]. (3R)-3-Hydroxybutanoyl-[acyl-carrier protein] <=> But-2-enoyl-[acyl-carrier protein] + H2O (R04428, EC 4.2.1.59). Catalysed by 3-hydroxyacyl-[acyl-carrier protein] dehydratase / trans-2-decenoyl-[acyl-carrier protein] isomerase: fabA (ELK40_08185); 3-hydroxyacyl-[acyl-carrier-protein] dehydratase: fabZ (ELK40_04715).
4. But-2-enoyl-[acyl-carrier protein] => Butyryl-[acp]. Butyryl-[acp] + NAD+ <=> But-2-enoyl-[acyl-carrier protein] + NADH + H+ (R04429, EC 1.3.1.9). Catalysed by enoyl-[acyl-carrier protein] reductase I: fabI (ELK40_12885). Alternatively: Butyryl-[acp] + NADP+ <=> But-2-enoyl-[acyl-carrier protein] + NADPH + H+ (R04430, EC 1.3.1.10). Catalysed by enoyl-[acyl-carrier protein] reductase I: fabI.
5. Butyryl-[acp] + Malonyl-[acyl-carrier protein] => 3-Oxohexanoyl-[acp]. Butyryl-[acp] + Malonyl-[acyl-carrier protein] <=> 3-Oxohexanoyl-[acp] + CO2 + Acyl-carrier protein (R04952, EC 2.3.1.179, 2.3.1.41). Catalysed by 3-oxoacyl-[acyl-carrier-protein] synthase I: ELK40_16070, ELK40_21235; 3-oxoacyl-[acyl-carrier-protein] synthase II: ELK40_08955, ELK40_21250.
6. 3-Oxohexanoyl-[acp] => (3R)-3-Hydroxyhexanoyl-[acyl-carrier protein]. (3R)-3-Hydroxyhexanoyl-[acyl-carrier protein] + NADP+ <=> 3-Oxohexanoyl-[acp] + NADPH + H+ (R04953, EC 1.1.1.100). Catalysed by 3-oxoacyl-[acyl-carrier protein] reductase: ELK40_06445, fabG.
7. (3R)-3-Hydroxyhexanoyl-[acyl-carrier protein] => trans-Hex-2-enoyl-[acp]. (3R)-3-Hydroxyhexanoyl-[acyl-carrier protein] <=> trans-Hex-2-enoyl-[acp] + H2O (R04954, EC 4.2.1.59). Catalysed by 3-hydroxyacyl-[acyl-carrier protein] dehydratase / trans-2-decenoyl-[acyl-carrier protein] isomerase: fabA; 3-hydroxyacyl-[acyl-carrier-protein] dehydratase: fabZ.
8. trans-Hex-2-enoyl-[acp] => Hexanoyl-[acp]. Hexanoyl-[acp] + NAD+ <=> trans-Hex-2-enoyl-[acp] + NADH + H+ (R04955, EC 1.3.1.9). Catalysed by enoyl-[acyl-carrier protein] reductase I: fabI. Alternatively: Hexanoyl-[acp] + NADP+ <=> trans-Hex-2-enoyl-[acp] + NADPH + H+ (R04956, EC 1.3.1.10). Catalysed by enoyl-[acyl-carrier protein] reductase I: fabI.
9. Hexanoyl-[acp] + Malonyl-[acyl-carrier protein] => 3-Oxooctanoyl-[acp]. Hexanoyl-[acp] + Malonyl-[acyl-carrier protein] <=> 3-Oxooctanoyl-[acp] + CO2 + Acyl-carrier protein (R04957, EC 2.3.1.179, 2.3.1.41). Catalysed by 3-oxoacyl-[acyl-carrier-protein] synthase I: ELK40_16070, ELK40_21235; 3-oxoacyl-[acyl-carrier-protein] synthase II: ELK40_08955, ELK40_21250.
10. 3-Oxooctanoyl-[acp] => (3R)-3-Hydroxyoctanoyl-[acyl-carrier protein]. (3R)-3-Hydroxyoctanoyl-[acyl-carrier protein] + NADP+ <=> 3-Oxooctanoyl-[acp] + NADPH + H+ (R04536, EC 1.1.1.100). Catalysed by 3-oxoacyl-[acyl-carrier protein] reductase: ELK40_06445, fabG.
11. (3R)-3-Hydroxyoctanoyl-[acyl-carrier protein] => trans-Oct-2-enoyl-[acp]. (3R)-3-Hydroxyoctanoyl-[acyl-carrier protein] <=> trans-Oct-2-enoyl-[acp] + H2O (R04537, EC 4.2.1.59). Catalysed by 3-hydroxyacyl-[acyl-carrier protein] dehydratase / trans-2-decenoyl-[acyl-carrier protein] isomerase: fabA; 3-hydroxyacyl-[acyl-carrier-protein] dehydratase: fabZ.
12. trans-Oct-2-enoyl-[acp] => Octanoyl-[acp]. Octanoyl-[acp] + NAD+ <=> trans-Oct-2-enoyl-[acp] + NADH + H+ (R04958, EC 1.3.1.9). Catalysed by enoyl-[acyl-carrier protein] reductase I: fabI. Alternatively: Octanoyl-[acp] + NADP+ <=> trans-Oct-2-enoyl-[acp] + NADPH + H+ (R04959, EC 1.3.1.10). Catalysed by enoyl-[acyl-carrier protein] reductase I: fabI.
13. Octanoyl-[acp] + Malonyl-[acyl-carrier protein] => 3-Oxodecanoyl-[acp]. Octanoyl-[acp] + Malonyl-[acyl-carrier protein] <=> 3-Oxodecanoyl-[acp] + CO2 + Acyl-carrier protein (R04960, EC 2.3.1.179, 2.3.1.41). Catalysed by 3-oxoacyl-[acyl-carrier-protein] synthase I: ELK40_16070, ELK40_21235; 3-oxoacyl-[acyl-carrier-protein] synthase II: ELK40_08955, ELK40_21250.
14. 3-Oxodecanoyl-[acp] => (3R)-3-Hydroxydecanoyl-[acyl-carrier protein]. (3R)-3-Hydroxydecanoyl-[acyl-carrier protein] + NADP+ <=> 3-Oxodecanoyl-[acp] + NADPH (R04534, EC 1.1.1.100). Catalysed by 3-oxoacyl-[acyl-carrier protein] reductase: ELK40_06445, fabG.
15. (3R)-3-Hydroxydecanoyl-[acyl-carrier protein] => trans-Dec-2-enoyl-[acp]. (3R)-3-Hydroxydecanoyl-[acyl-carrier protein] <=> trans-Dec-2-enoyl-[acp] + H2O (R04535, EC 4.2.1.59). Catalysed by 3-hydroxyacyl-[acyl-carrier protein] dehydratase / trans-2-decenoyl-[acyl-carrier protein] isomerase: fabA; 3-hydroxyacyl-[acyl-carrier-protein] dehydratase: fabZ.
16. trans-Dec-2-enoyl-[acp] => Decanoyl-[acp]. Decanoyl-[acp] + NAD+ <=> trans-Dec-2-enoyl-[acp] + NADH + H+ (R04961, EC 1.3.1.9). Catalysed by enoyl-[acyl-carrier protein] reductase I: fabI. Alternatively: Decanoyl-[acp] + NADP+ <=> trans-Dec-2-enoyl-[acp] + NADPH + H+ (R04962, EC 1.3.1.10). Catalysed by enoyl-[acyl-carrier protein] reductase I: fabI.
17. Decanoyl-[acp] + Malonyl-[acyl-carrier protein] => 3-Oxododecanoyl-[acp]. Decanoyl-[acp] + Malonyl-[acyl-carrier protein] <=> 3-Oxododecanoyl-[acp] + CO2 + Acyl-carrier protein (R04963, EC 2.3.1.179, 2.3.1.41). Catalysed by 3-oxoacyl-[acyl-carrier-protein] synthase I: ELK40_16070, ELK40_21235; 3-oxoacyl-[acyl-carrier-protein] synthase II: ELK40_08955, ELK40_21250.
18. 3-Oxododecanoyl-[acp] => (3R)-3-Hydroxydodecanoyl-[acyl-carrier protein]. (3R)-3-Hydroxydodecanoyl-[acyl-carrier protein] + NADP+ <=> 3-Oxododecanoyl-[acp] + NADPH + H+ (R04964, EC 1.1.1.100). Catalysed by 3-oxoacyl-[acyl-carrier protein] reductase: ELK40_06445, fabG.
19. (3R)-3-Hydroxydodecanoyl-[acyl-carrier protein] => trans-Dodec-2-enoyl-[acp]. (3R)-3-Hydroxydodecanoyl-[acyl-carrier protein] <=> trans-Dodec-2-enoyl-[acp] + H2O (R04965, EC 4.2.1.59). Catalysed by 3-hydroxyacyl-[acyl-carrier protein] dehydratase / trans-2-decenoyl-[acyl-carrier protein] isomerase: fabA; 3-hydroxyacyl-[acyl-carrier-protein] dehydratase: fabZ.
20. trans-Dodec-2-enoyl-[acp] => Dodecanoyl-[acyl-carrier protein]. Dodecanoyl-[acyl-carrier protein] + NAD+ <=> trans-Dodec-2-enoyl-[acp] + NADH + H+ (R04724, EC 1.3.1.9). Catalysed by enoyl-[acyl-carrier protein] reductase I: fabI. Alternatively: Dodecanoyl-[acyl-carrier protein] + NADP+ <=> trans-Dodec-2-enoyl-[acp] + NADPH + H+ (R04725, EC 1.3.1.10). Catalysed by enoyl-[acyl-carrier protein] reductase I: fabI.
21. Dodecanoyl-[acyl-carrier protein] + Malonyl-[acyl-carrier protein] => 3-Oxotetradecanoyl-[acp]. Dodecanoyl-[acyl-carrier protein] + Malonyl-[acyl-carrier protein] <=> 3-Oxotetradecanoyl-[acp] + CO2 + Acyl-carrier protein (R04726, EC 2.3.1.179, 2.3.1.41). Catalysed by 3-oxoacyl-[acyl-carrier-protein] synthase I: ELK40_16070, ELK40_21235; 3-oxoacyl-[acyl-carrier-protein] synthase II: ELK40_08955, ELK40_21250.
22. 3-Oxotetradecanoyl-[acp] => (3R)-3-Hydroxytetradecanoyl-[acyl-carrier protein]. (3R)-3-Hydroxytetradecanoyl-[acyl-carrier protein] + NADP+ <=> 3-Oxotetradecanoyl-[acp] + NADPH + H+ (R04566, EC 1.1.1.100). Catalysed by 3-oxoacyl-[acyl-carrier protein] reductase: ELK40_06445, fabG.
23. (3R)-3-Hydroxytetradecanoyl-[acyl-carrier protein] => trans-Tetradec-2-enoyl-[acp]. (3R)-3-Hydroxytetradecanoyl-[acyl-carrier protein] <=> trans-Tetradec-2-enoyl-[acp] + H2O (R04568, EC 4.2.1.59). Catalysed by 3-hydroxyacyl-[acyl-carrier protein] dehydratase / trans-2-decenoyl-[acyl-carrier protein] isomerase: fabA; 3-hydroxyacyl-[acyl-carrier-protein] dehydratase: fabZ.
24. trans-Tetradec-2-enoyl-[acp] => Tetradecanoyl-[acp]. Tetradecanoyl-[acp] + NAD+ <=> trans-Tetradec-2-enoyl-[acp] + NADH + H+ (R04966, EC 1.3.1.9). Catalysed by enoyl-[acyl-carrier protein] reductase I: fabI. Alternatively: Tetradecanoyl-[acp] + NADP+ <=> trans-Tetradec-2-enoyl-[acp] + NADPH + H+ (R04967, EC 1.3.1.10). Catalysed by enoyl-[acyl-carrier protein] reductase I: fabI.
25. Tetradecanoyl-[acp] + Malonyl-[acyl-carrier protein] => 3-Oxohexadecanoyl-[acp]. Tetradecanoyl-[acp] + Malonyl-[acyl-carrier protein] <=> 3-Oxohexadecanoyl-[acp] + CO2 + Acyl-carrier protein (R04968, EC 2.3.1.179, 2.3.1.41). Catalysed by 3-oxoacyl-[acyl-carrier-protein] synthase I: ELK40_16070, ELK40_21235; 3-oxoacyl-[acyl-carrier-protein] synthase II: ELK40_08955, ELK40_21250.
26. 3-Oxohexadecanoyl-[acp] => (3R)-3-Hydroxypalmitoyl-[acyl-carrier protein]. (3R)-3-Hydroxypalmitoyl-[acyl-carrier protein] + NADP+ <=> 3-Oxohexadecanoyl-[acp] + NADPH + H+ (R04543, EC 1.1.1.100). Catalysed by 3-oxoacyl-[acyl-carrier protein] reductase: ELK40_06445, fabG.
27. (3R)-3-Hydroxypalmitoyl-[acyl-carrier protein] => trans-Hexadec-2-enoyl-[acp]. (3R)-3-Hydroxypalmitoyl-[acyl-carrier protein] <=> trans-Hexadec-2-enoyl-[acp] + H2O (R04544, EC 4.2.1.59). Catalysed by 3-hydroxyacyl-[acyl-carrier protein] dehydratase / trans-2-decenoyl-[acyl-carrier protein] isomerase: fabA; 3-hydroxyacyl-[acyl-carrier-protein] dehydratase: fabZ.
28. trans-Hexadec-2-enoyl-[acp] => Hexadecanoyl-[acp]. Hexadecanoyl-[acp] + NAD+ <=> trans-Hexadec-2-enoyl-[acp] + NADH + H+ (R04969, EC 1.3.1.9). Catalysed by enoyl-[acyl-carrier protein] reductase I: fabI. Alternatively: Hexadecanoyl-[acp] + NADP+ <=> trans-Hexadec-2-enoyl-[acp] + NADPH + H+ (R04970, EC 1.3.1.10). Catalysed by enoyl-[acyl-carrier protein] reductase I: fabI.

Reaction sequence 2 (genes listed for only part of it):
1. Palmitoyl-CoA => trans-Hexadec-2-enoyl-CoA. Palmitoyl-CoA + FAD <=> trans-Hexadec-2-enoyl-CoA + FADH2 (R01279, EC 1.3.99.-). Catalysed by acyl-CoA dehydrogenase: ELK40_04945.
2. trans-Hexadec-2-enoyl-CoA <=> (S)-3-Hydroxyhexadecanoyl-CoA. (S)-3-Hydroxyhexadecanoyl-CoA <=> trans-Hexadec-2-enoyl-CoA + H2O (R04738, EC 4.2.1.17). Catalysed by enoyl-CoA hydratase: ELK40_10655; 3-hydroxyacyl-CoA dehydrogenase / enoyl-CoA hydratase / 3-hydroxybutyryl-CoA epimerase: fadJ (ELK40_16120); 3-hydroxyacyl-CoA dehydrogenase / enoyl-CoA hydratase / 3-hydroxybutyryl-CoA epimerase / enoyl-CoA isomerase: fadB (ELK40_21575).
3. (S)-3-Hydroxyhexadecanoyl-CoA <=> 3-Oxopalmitoyl-CoA. (S)-3-Hydroxyhexadecanoyl-CoA + NAD+ <=> 3-Oxopalmitoyl-CoA + NADH + H+ (R04737, EC 1.1.1.35). Catalysed by 3-hydroxyacyl-CoA dehydrogenase / enoyl-CoA hydratase / 3-hydroxybutyryl-CoA epimerase: fadJ; 3-hydroxyacyl-CoA dehydrogenase / enoyl-CoA hydratase / 3-hydroxybutyryl-CoA epimerase / enoyl-CoA isomerase: fadB.
4. 3-Oxopalmitoyl-CoA <=> Tetradecanoyl-CoA + Acetyl-CoA. Tetradecanoyl-CoA + Acetyl-CoA <=> CoA + 3-Oxopalmitoyl-CoA (R03991, EC 2.3.1.16). Catalysed by acetyl-CoA acyltransferase: fadI (ELK40_16125), fadA (ELK40_21580).
5. Tetradecanoyl-CoA => trans-Tetradec-2-enoyl-CoA. Tetradecanoyl-CoA + FAD <=> trans-Tetradec-2-enoyl-CoA + FADH2 (R03990, EC 1.3.99.-). Catalysed by acyl-CoA dehydrogenase: ELK40_04945.
6. trans-Tetradec-2-enoyl-CoA <=> (S)-3-Hydroxytetradecanoyl-CoA. (S)-3-Hydroxytetradecanoyl-CoA <=> trans-Tetradec-2-enoyl-CoA + H2O (R04740, EC 4.2.1.17). Catalysed by enoyl-CoA hydratase: ELK40_10655; 3-hydroxyacyl-CoA dehydrogenase / enoyl-CoA hydratase / 3-hydroxybutyryl-CoA epimerase: fadJ; 3-hydroxyacyl-CoA dehydrogenase / enoyl-CoA hydratase / 3-hydroxybutyryl-CoA epimerase / enoyl-CoA isomerase: fadB.
7. (S)-3-Hydroxytetradecanoyl-CoA <=> 3-Oxotetradecanoyl-CoA. (S)-3-Hydroxytetradecanoyl-CoA + NAD+ <=> 3-Oxotetradecanoyl-CoA + NADH (R04739, EC 1.1.1.35). Catalysed by 3-hydroxyacyl-CoA dehydrogenase / enoyl-CoA hydratase / 3-hydroxybutyryl-CoA epimerase: fadJ; 3-hydroxyacyl-CoA dehydrogenase / enoyl-CoA hydratase / 3-hydroxybutyryl-CoA epimerase / enoyl-CoA isomerase: fadB.
8. 3-Oxotetradecanoyl-CoA <=> Lauroyl-CoA + Acetyl-CoA. Lauroyl-CoA + Acetyl-CoA <=> CoA + 3-Oxotetradecanoyl-CoA (R03858, EC 2.3.1.16). Catalysed by acetyl-CoA acyltransferase: fadI, fadA.
9. Lauroyl-CoA => 2-trans-Dodecenoyl-CoA. Lauroyl-CoA + FAD <=> 2-trans-Dodecenoyl-CoA + FADH2 (R03857, EC 1.3.99.-). Catalysed by acyl-CoA dehydrogenase: ELK40_04945.
10. 2-trans-Dodecenoyl-CoA <=> (S)-3-Hydroxydodecanoyl-CoA. (S)-3-Hydroxydodecanoyl-CoA <=> 2-trans-Dodecenoyl-CoA + H2O (R04170, EC 4.2.1.17). Catalysed by enoyl-CoA hydratase: ELK40_10655; 3-hydroxyacyl-CoA dehydrogenase / enoyl-CoA hydratase / 3-hydroxybutyryl-CoA epimerase: fadJ; 3-hydroxyacyl-CoA dehydrogenase / enoyl-CoA hydratase / 3-hydroxybutyryl-CoA epimerase / enoyl-CoA isomerase: fadB.
11. (S)-3-Hydroxydodecanoyl-CoA <=> 3-Oxododecanoyl-CoA. (S)-3-Hydroxydodecanoyl-CoA + NAD+ <=> 3-Oxododecanoyl-CoA + NADH + H+ (R04741, EC 1.1.1.35). Catalysed by 3-hydroxyacyl-CoA dehydrogenase / enoyl-CoA hydratase / 3-hydroxybutyryl-CoA epimerase: fadJ; 3-hydroxyacyl-CoA dehydrogenase / enoyl-CoA hydratase / 3-hydroxybutyryl-CoA epimerase / enoyl-CoA isomerase: fadB.
12. 3-Oxododecanoyl-CoA <=> Decanoyl-CoA + Acetyl-CoA. Decanoyl-CoA + Acetyl-CoA <=> CoA + 3-Oxododecanoyl-CoA (R04742, EC 2.3.1.16). Catalysed by acetyl-CoA acyltransferase: fadI, fadA.
13. Decanoyl-CoA => trans-Dec-2-enoyl-CoA. Decanoyl-CoA + FAD <=> trans-Dec-2-enoyl-CoA + FADH2 (R04754, EC 1.3.99.-). Catalysed by acyl-CoA dehydrogenase: ELK40_04945.
14. trans-Dec-2-enoyl-CoA <=> (S)-Hydroxydecanoyl-CoA. (S)-Hydroxydecanoyl-CoA <=> trans-Dec-2-enoyl-CoA + H2O (R04744, EC 4.2.1.17). Catalysed by enoyl-CoA hydratase: ELK40_10655; 3-hydroxyacyl-CoA dehydrogenase / enoyl-CoA hydratase / 3-hydroxybutyryl-CoA epimerase: fadJ; 3-hydroxyacyl-CoA dehydrogenase / enoyl-CoA hydratase / 3-hydroxybutyryl-CoA epimerase / enoyl-CoA isomerase: fadB.
15. (S)-Hydroxydecanoyl-CoA <=> 3-Oxodecanoyl-CoA. Reaction R04743. No gene is listed for this step.
16. 3-Oxodecanoyl-CoA <=> Octanoyl-CoA + Acetyl-CoA. Octanoyl-CoA + Acetyl-CoA <=> CoA + 3-Oxodecanoyl-CoA (R03778, EC 2.3.1.16). Catalysed by acetyl-CoA acyltransferase: fadI, fadA.
17. Octanoyl-CoA => trans-Oct-2-enoyl-CoA. Octanoyl-CoA + FAD <=> trans-Oct-2-enoyl-CoA + FADH2 (R03777, EC 1.3.99.-). Catalysed by acyl-CoA dehydrogenase: ELK40_04945.
18. trans-Oct-2-enoyl-CoA <=> (S)-3-Hydroxyoctanoyl-CoA. (S)-3-Hydroxyoctanoyl-CoA <=> trans-Oct-2-enoyl-CoA + H2O (R04746, EC 4.2.1.17). Catalysed by enoyl-CoA hydratase: ELK40_10655; 3-hydroxyacyl-CoA dehydrogenase / enoyl-CoA hydratase / 3-hydroxybutyryl-CoA epimerase: fadJ; 3-hydroxyacyl-CoA dehydrogenase / enoyl-CoA hydratase / 3-hydroxybutyryl-CoA epimerase / enoyl-CoA isomerase: fadB.
19. (S)-3-Hydroxyoctanoyl-CoA <=> 3-Oxooctanoyl-CoA. (S)-3-Hydroxyoctanoyl-CoA + NAD+ <=> 3-Oxooctanoyl-CoA + NADH + H+ (R04745, EC 1.1.1.35). Catalysed by 3-hydroxyacyl-CoA dehydrogenase / enoyl-CoA hydratase / 3-hydroxybutyryl-CoA epimerase: fadJ; 3-hydroxyacyl-CoA dehydrogenase / enoyl-CoA hydratase / 3-hydroxybutyryl-CoA epimerase / enoyl-CoA isomerase: fadB.
20. 3-Oxooctanoyl-CoA <=> Hexanoyl-CoA + Acetyl-CoA. Hexanoyl-CoA + Acetyl-CoA <=> CoA + 3-Oxooctanoyl-CoA (R04747, EC 2.3.1.16). Catalysed by acetyl-CoA acyltransferase: fadI, fadA.
21. Hexanoyl-CoA => trans-Hex-2-enoyl-CoA. Hexanoyl-CoA + FAD <=> trans-Hex-2-enoyl-CoA + FADH2 (R04751, EC 1.3.99.-). Catalysed by acyl-CoA dehydrogenase: ELK40_04945.
22. trans-Hex-2-enoyl-CoA <=> (S)-Hydroxyhexanoyl-CoA. (S)-Hydroxyhexanoyl-CoA <=> trans-Hex-2-enoyl-CoA + H2O (R04749, EC 4.2.1.17). Catalysed by enoyl-CoA hydratase: ELK40_10655; 3-hydroxyacyl-CoA dehydrogenase / enoyl-CoA hydratase / 3-hydroxybutyryl-CoA epimerase: fadJ; 3-hydroxyacyl-CoA dehydrogenase / enoyl-CoA hydratase / 3-hydroxybutyryl-CoA epimerase / enoyl-CoA isomerase: fadB.
23. (S)-Hydroxyhexanoyl-CoA <=> 3-Oxohexanoyl-CoA. (S)-Hydroxyhexanoyl-CoA + NAD+ <=> 3-Oxohexanoyl-CoA + NADH + H+ (R04748, EC 1.1.1.35). Catalysed by 3-hydroxyacyl-CoA dehydrogenase / enoyl-CoA hydratase / 3-hydroxybutyryl-CoA epimerase: fadJ; 3-hydroxyacyl-CoA dehydrogenase / enoyl-CoA hydratase / 3-hydroxybutyryl-CoA epimerase / enoyl-CoA isomerase: fadB.
24. 3-Oxohexanoyl-CoA <=> Butanoyl-CoA + Acetyl-CoA. Acetyl-CoA + Butanoyl-CoA <=> CoA + 3-Oxohexanoyl-CoA (R01177, EC 2.3.1.16, 2.3.1.9). Catalysed by acetyl-CoA C-acetyltransferase: ELK40_09585, ELK40_18670; acetyl-CoA acyltransferase: fadI, fadA.
25. Butanoyl-CoA <=> Crotonoyl-CoA. Butanoyl-CoA + FAD <=> FADH2 + Crotonoyl-CoA (R01175, EC 1.3.99.-). Catalysed by acyl-CoA dehydrogenase: ELK40_04945.
26. Crotonoyl-CoA <=> (S)-3-Hydroxybutanoyl-CoA. (S)-3-Hydroxybutanoyl-CoA <=> Crotonoyl-CoA + H2O (R03026, EC 4.2.1.17). Catalysed by enoyl-CoA hydratase: ELK40_10655; 3-hydroxyacyl-CoA dehydrogenase / enoyl-CoA hydratase / 3-hydroxybutyryl-CoA epimerase: fadJ; 3-hydroxyacyl-CoA dehydrogenase / enoyl-CoA hydratase / 3-hydroxybutyryl-CoA epimerase / enoyl-CoA isomerase: fadB.
27. (S)-3-Hydroxybutanoyl-CoA <=> Acetoacetyl-CoA. (S)-3-Hydroxybutanoyl-CoA + NAD+ <=> Acetoacetyl-CoA + NADH + H+ (R01975, EC 1.1.1.35). Catalysed by 3-hydroxyacyl-CoA dehydrogenase / enoyl-CoA hydratase / 3-hydroxybutyryl-CoA epimerase: fadJ; 3-hydroxyacyl-CoA dehydrogenase / enoyl-CoA hydratase / 3-hydroxybutyryl-CoA epimerase / enoyl-CoA isomerase: fadB.
28. Acetoacetyl-CoA <=> Acetyl-CoA. 2 Acetyl-CoA <=> CoA + Acetoacetyl-CoA (R00238, EC 2.3.1.16, 2.3.1.9). Catalysed by acetyl-CoA C-acetyltransferase: ELK40_09585, ELK40_18670; acetyl-CoA acyltransferase: fadI, fadA.

Reaction sequence 3 (genes listed for only part of it):
1. Acetyl-CoA => Malonyl-CoA. ATP + Acetyl-CoA + HCO3- <=> ADP + Orthophosphate + Malonyl-CoA (R00742, EC 6.4.1.2). Catalysed by acetyl-CoA carboxylase, biotin carboxylase subunit: accC (ELK40_20410); acetyl-CoA carboxylase carboxyl transferase subunit alpha: accA (ELK40_04740); acetyl-CoA carboxylase carboxyl transferase subunit beta: accD (ELK40_16035); acetyl-CoA carboxylase biotin carboxyl carrier protein: ELK40_20405.
2. Malonyl-CoA => Malonyl-[acyl-carrier protein]. Malonyl-CoA + Acyl-carrier protein <=> CoA + Malonyl-[acyl-carrier protein] (R01626, EC 2.3.1.39). Catalysed by [acyl-carrier-protein] S-malonyltransferase: fabD (ELK40_08940).
3. From the substrate of step 1: Acetyl-CoA => Acetyl-[acyl-carrier protein]. Reaction R01624. No gene is listed for this step.
4. Acetyl-[acyl-carrier protein] + Malonyl-[acyl-carrier protein] => Acetoacetyl-[acp]. Reaction R04355 (ELK40_16070, ELK40_21235, ELK40_08955, ELK40_21250), as in step 1 of reaction sequence 1.
* Alternative to steps 3-4: Acetyl-CoA + Malonyl-[acyl-carrier protein] => Acetoacetyl-[acp]. Acetyl-CoA + Malonyl-[acyl-carrier protein] <=> Acetoacetyl-[acp] + CoA + CO2 (R10707, EC 2.3.1.180). Catalysed by 3-oxoacyl-[acyl-carrier-protein] synthase III: ELK40_08935; acetoacetyl-[acyl-carrier protein] synthase: ELK40_02945.

Further reactions:
* Hexadecanoic acid => Palmitoyl-CoA. ATP + Hexadecanoic acid + CoA <=> AMP + Palmitoyl-CoA + Diphosphate (R01280, EC 6.2.1.3). Catalysed by long-chain-fatty-acid---CoA ligase: fadD (ELK40_13705).
* Hexadecanoyl-[acp] => 3-Oxostearoyl-[acp]. Hexadecanoyl-[acp] + Malonyl-[acyl-carrier protein] <=> 3-Oxostearoyl-[acp] + Acyl-carrier protein + CO2 (R07762, EC 2.3.1.179, 2.3.1.41). Catalysed by 3-oxoacyl-[acyl-carrier-protein] synthase I: ELK40_16070, ELK40_21235; 3-oxoacyl-[acyl-carrier-protein] synthase II: ELK40_08955, ELK40_21250.
* 3-Oxostearoyl-[acp] => (3R)-3-Hydroxyoctadecanoyl-[acyl-carrier protein]. 3-Oxostearoyl-[acp] + NADPH + H+ <=> (3R)-3-Hydroxyoctadecanoyl-[acyl-carrier protein] + NADP+ (R07763, EC 1.1.1.100). Catalysed by 3-oxoacyl-[acyl-carrier protein] reductase: ELK40_06445, fabG.
* (3R)-3-Hydroxyoctadecanoyl-[acyl-carrier protein] => (2E)-Octadecenoyl-[acp]. (3R)-3-Hydroxyoctadecanoyl-[acyl-carrier protein] <=> (2E)-Octadecenoyl-[acp] + H2O (R07764, EC 2.3.1.-, 4.2.1.-). Catalysed by 3-hydroxyacyl-[acyl-carrier-protein] dehydratase: fabZ.
* (2E)-Octadecenoyl-[acp] => Octadecanoyl-[acyl-carrier protein]. (2E)-Octadecenoyl-[acp] + NADH + H+ <=> Octadecanoyl-[acyl-carrier protein] + NAD+ (R07765, EC 1.3.1.9). Catalysed by enoyl-[acyl-carrier protein] reductase I: fabI.

This pathway is Fatty acid metabolism - Enterobacter sp. N18-03635.
KEGG pathway enb01212
Class: Pathway map

Modules complete in this genome:
* beta-Oxidation, acyl-CoA synthesis (M00086)
* Fatty acid biosynthesis, initiation (M00082)
* Fatty acid biosynthesis, elongation (M00083)
* beta-Oxidation (M00087)
